471189.9 (emmamglass/ProbioticsAndWomensHealth): Biotin metabolism
Organism: Gordonibacter pamelaeae
5 reactions and 6 genes.
The model file names no subsystems; reactions are grouped by the subsystem or pathway that their identifiers have in BiGG, VMH, KEGG or MetaCyc, so a group may be only a fragment of its pathway.
Gene identifiers with a prefix, such as gpa:GPA_08990, appear to be sequence matches in KEGG and can belong to other species.

reaction | equation | compartment | EC | gene rule | PMID
rxn00792_c: Biotin:CoA ligase (AMP-forming) | BIOT + ATP => Biotinyl-5-AMP + PPi | cytosol | 6.2.1.11, 6.3.4.10, 6.3.4.11 | gpa:GPA_08990 or ele:Elen_2894 or wci:WS105_0555 | -
rxn06864_c: Biotinyl-5'-AMP:apo-[carboxylase] ligase (AMP-forming) | Apo-[carboxylase] + Biotinyl-5-AMP <=> Holo-[carboxylase] + AMP + 2 H+ | cytosol | 6.3.4.10, 6.3.4.11, 6.3.4.15 | gpa:GPA_08990 or ele:Elen_2894 or wci:WS105_0555 | -
rxn16573_c: Pimelyl-[Acyl-Carrier Protein] Methyl Ester Hydrolase | O-[S-(6-methoxycarbonylhexanoyl)pantetheine-4'-phosphoryl]-L-serine(1-) residue + H2O <=> 7-Hydroxy-7-oxoheptanoyl-[acyl-carrier protein] + Methanol | cytosol | 3.1.1.85 | fad:CDH04_04940 | -
rxn16385_c: S-Adenosyl-L-Methionine:Malonyl-Coa O-Methyltransferase | S-Adenosyl-L-methionine + Malonyl-CoA <=> Malonyl-CoA methyl ester + S-Adenosyl-homocysteine | cytosol | 2.1.1.197 | vvl:VV93_v1c12430 | -
rxn27785_c: 7,8-Diaminononanoate:carbon-dioxide cyclo-ligase | 7-8-Diaminononanoate + ATP + CO2 => Dethiobiotin + ADP + Phosphate + 3 H+ | cytosol | 6.3.3.3 | sgl:SG1466 | -